Aminoacyl-tRNA biosynthesis in Francisella tularensis subsp. tularensis (strain NE061598)
Subsystem of Path2Models BMID000000142443, a genome-scale metabolic model of Francisella tularensis subsp. tularensis (strain NE061598). It holds 23 reactions and 26 genes.
The model assigns no subsystems; reactions are grouped by the KEGG pathway of their KEGG reaction, so a group may be only a fragment of its pathway. Arrows are two-way because the pipeline did not curate directions.

- (6S)-5,6,7,8-tetrahydrofolate + N-formylmethionyl-tRNA(fMet) <-> 10-formyltetrahydrofolate(2-) + Met-tRNA(Met) in the intracellular. 10-Formyltetrahydrofolate:L-methionyl-tRNA N-formyltransferase (EC 2.1.2.9), encoded by NE061598_05300.
- H(+) + diphosphate(3-) + AMP + Met-tRNA(Met) <-> ATP + L-methionine zwitterion + tRNA(Met) in the intracellular. L-Methionine:tRNAMet ligase (AMP-forming) (EC 6.1.1.10), encoded by NE061598_09605.
- H(+) + ATP + L-cysteine zwitterion + tRNA(Cys) <-> diphosphate(3-) + AMP + L-cysteinyl-tRNA(Cys) in the intracellular. L-Cysteine:tRNA(Cys) ligase (AMP-forming) (EC 6.1.1.16), encoded by NE061598_09085.
- ATP + L-glutamate + tRNA(Glu) <-> diphosphate(3-) + AMP + L-glutamyl-tRNA(Glu) in the intracellular. L-glutamate:tRNA(Glu) ligase (AMP-forming) (EC 6.1.1.17, 6.1.1.24), encoded by NE061598_01725.
- H2O + ATP + L-glutamine zwitterion + L-glutamyl-tRNA(Glu) <-> 2 H(+) + ADP + L-glutamate + Gln-tRNA(Gln) + phosphate in the intracellular. Glu-tRNA(Gln):L-glutamine amido-ligase(ADP-forming) (EC 6.3.5.7), encoded by NE061598_00115 or NE061598_00120 or NE061598_00125.
- H(+) + diphosphate(3-) + AMP + Gln-tRNA(Gln) <-> ATP + L-glutamine zwitterion + tRNA(Gln) in the intracellular. L-Glutamine:tRNA(Gln) ligase (AMP-forming) (EC 6.1.1.18), encoded by NE061598_02510.
- H2O + ATP + L-glutamine zwitterion + L-aspartyl-tRNA(Asn) <-> 2 H(+) + ADP + L-glutamate + Asn-tRNA(Asn) + phosphate in the intracellular. Asp-tRNA(Asn):L-glutamine amido-ligase (ADP-forming) (EC 6.3.5.6), encoded by NE061598_00115 or NE061598_00120 or NE061598_00125.
- H(+) + diphosphate(3-) + AMP + L-isoleucyl-tRNA(Ile) <-> L-isoleucine zwitterion + ATP + tRNA(Ile) in the intracellular. L-Isoleucine:tRNA(Ile) ligase (AMP-forming) (EC 6.1.1.5), encoded by NE061598_05240.
- H(+) + diphosphate(3-) + AMP + L-histidyl-tRNA(His) <-> L-histidine zwitterion + ATP + tRNA(His) in the intracellular. L-Histidine:tRNA(His) ligase (AMP-forming) (EC 6.1.1.21), encoded by NE061598_00290.
- H(+) + diphosphate(3-) + AMP + L-phenylalanyl-tRNA(Phe) <-> ATP + tRNA(Phe) + L-phenylalanine in the intracellular. L-Phenylalanine:tRNA(Ala) ligase (AMP-forming) (EC 6.1.1.20), encoded by NE061598_05750 or NE061598_05755.
- 2 H(+) + diphosphate(3-) + AMP + Arg-tRNA(Arg) <-> ATP + L-argininium(1+) + tRNA(Arg) in the intracellular. L-Arginine:tRNA(Arg) ligase (AMP-forming) (EC 6.1.1.19), encoded by NE061598_02605.
- H(+) + diphosphate(3-) + AMP + glycyl-tRNA(Gly) <-> glycine + ATP + tRNA(Gly) in the intracellular. glycine:tRNA(Gly) ligase (AMP-forming) (EC 6.1.1.14), encoded by NE061598_02330 or NE061598_04385.
- ATP + L-aspartate(1-) + tRNA(Asp) <-> diphosphate(3-) + AMP + L-aspartyl-tRNA(Asn) in the intracellular. L-Aspartate:tRNA(Asp) ligase (AMP-forming) (EC 6.1.1.12, 6.1.1.23), encoded by NE061598_00040.
- H(+) + diphosphate(3-) + AMP + L-seryl-tRNA(Ser) <-> ATP + L-serine + tRNA(Ser) in the intracellular. L-Serine:tRNA(Ser) ligase (AMP-forming) (EC 6.1.1.11), encoded by NE061598_09815.
- H(+) + ATP + L-serine + tRNA(Sec) <-> diphosphate(3-) + AMP + L-seryl-tRNA(Sec) in the intracellular. L-serine:tRNASec ligase (AMP-forming) (EC 6.1.1.11), encoded by NE061598_09815.
- H(+) + diphosphate(3-) + AMP + L-valyl-tRNA(Val) <-> L-valine zwitterion + ATP + tRNA(Val) in the intracellular. L-Valine:tRNAVal ligase (AMP-forming) (EC 6.1.1.9), encoded by NE061598_01685.
- H(+) + diphosphate(3-) + AMP + Ala-tRNA(Ala) <-> ATP + L-alanine zwitterion + tRNA(Ala) in the intracellular. L-Alanine:tRNA(Ala) ligase (AMP-forming) (EC 6.1.1.7), encoded by NE061598_06315.
- H(+) + ATP + L-lysinium(1+) + MNXM95609 <-> diphosphate(3-) + AMP + L-lysyl-tRNA(Lys) in the intracellular. L-Lysine:tRNALys ligase (AMP-forming) (EC 6.1.1.6), encoded by NE061598_01090 or NE061598_02655.
- H(+) + diphosphate(3-) + AMP + Leu-tRNA(Leu) <-> L-leucine zwitterion + ATP + tRNA(Leu) in the intracellular. L-Leucine:tRNA(Leu) ligase (AMP-forming) (EC 6.1.1.4), encoded by NE061598_05675.
- H(+) + diphosphate(3-) + AMP + L-threonyl-tRNA(Thr) <-> L-threonine zwitterion + ATP + tRNA(Thr) in the intracellular. L-Threonine:tRNA(Thr) ligase (AMP-forming) (EC 6.1.1.3), encoded by NE061598_04675.
- H(+) + diphosphate(3-) + AMP + L-tryptophyl-tRNA(Trp) <-> ATP + tRNA(Trp) + L-tryptophan zwitterion in the intracellular. L-Tryptophan -tRNA(Trp) ligase (AMP-forming) (EC 6.1.1.2), encoded by NE061598_08315.
- H(+) + diphosphate(3-) + AMP + L-tyrosyl-tRNA(Tyr) <-> ATP + L-tyrosine zwitterion + tRNA(Tyr) in the intracellular. L-Tyrosine:tRNA(Tyr) ligase (AMP-forming) (EC 6.1.1.1), encoded by NE061598_03940.
- H(+) + diphosphate(3-) + AMP + L-prolyl-tRNA(Pro) <-> L-proline + ATP + tRNA(Pro) in the intracellular. L-proline:tRNA(Pro) ligase (AMP-forming) (EC 6.1.1.15), encoded by NE061598_07870.